# Sulfur cycle - Microbacter sp. GSS18
KEGG pathway mica01320
Organism: Microbacter sp. GSS18 (Prokaryotes > Bacteria > Bacteroidota > Microbacter)
Projected from a reference pathway through KEGG orthologs, so not all of it need apply to this organism.
Class: Pathway map

Assimilatory sulfate reduction, sulfate => H2S (module M00176, partly present):
(1) Sulfate => Adenylyl sulfate. ATP + Sulfate <=> Diphosphate + Adenylyl sulfate (R00529, EC 2.7.7.4). Catalysed by sulfate adenylyltransferase subunit 1: cysN (P0L94_08950); sulfate adenylyltransferase subunit 2: cysD (P0L94_08945).
(2) Adenylyl sulfate => 3'-Phosphoadenylyl sulfate. Reaction R00509. No gene is listed for this step.
(3) 3'-Phosphoadenylyl sulfate => Sulfite. Thioredoxin + 3'-Phosphoadenylyl sulfate <=> Thioredoxin disulfide + Sulfite + Adenosine 3',5'-bisphosphate (R02021, EC 1.8.4.8). Catalysed by phosphoadenosine phosphosulfate reductase: P0L94_13555.
(4) Sulfite => Hydrogen sulfide. Hydrogen sulfide + 6 Oxidized ferredoxin + 3 H2O <=> Sulfite + 6 Reduced ferredoxin + 6 H+ (R00859, EC 1.8.7.1). Catalysed by sulfite reductase (ferredoxin): P0L94_13550.

Further reactions:
* Hydrogen sulfide => L-Cysteine. O-Acetyl-L-serine + Hydrogen sulfide <=> L-Cysteine + Acetate (R00897, EC 2.5.1.47). Catalysed by cysteine synthase: P0L94_05405, cysK (P0L94_07755), cysK (P0L94_07760).

Modules complete in this genome:
* Cysteine biosynthesis, serine => cysteine (M00021)
